One subsystem of AGORA2 Bacteroides fragilis HMW 615, a genome-scale metabolic model of Bacteroides fragilis HMW 615, version 2.01: 41 reactions and 28 genes.

- 5-Aminoimidazole + CO2 <=> 4-Amino-5-imidazolecarboxylic acid + H+ in the cytosol. 5-Amino-4-imidazole carboxylate synthase, encoded by WP_032534652.1.
- Aldophosphamide + H+ + NADH <=> Alcophosphamide + NAD+ in the cytosol. alcophosphamide:NAD+ oxidoreductase, encoded by WP_005788268.1.
- H2O + NAD+ + o-Formylbenzoic acid <=> 2 H+ + NADH + Phthalate in the cytosol. 2-carboxybenzaldehyde dehydrogenase, encoded by HMPREF1204_RS17770 or WP_005784257.1.
- 2-Hydroxy-6-oxo-6-(2-carboxyphenyl)-hexa-2,4-dienoate + H2O <=> H+ + 2-Oxopent-4-enoate + Phthalate in the cytosol. 2-Hydroxy-6-oxo-6-(2-carboxyphenyl)-hexa-2,4-dienoate hydrolase, encoded by HMPREF1204_RS08800.
- 2-Hydroxy-6-oxo-(2-aminophenyl)-hexa-2,4-dienoate + H2O <=> anthranilate + H+ + 2-Oxopent-4-enoate in the cytosol. 2-Hydroxy-6-oxo-(2-aminophenyl)-hexa-2,4-dienoate benzoylhydrolase, encoded by HMPREF1204_RS08800.
- 2-Hydroxy-6-oxo-octa-2,4-dienoate + H2O <=> H+ + 2-Oxopent-4-enoate + Propionate in the cytosol. 2-Hydroxy-6-oxo-octa-2,4-dienoate acylhydrolase, encoded by HMPREF1204_RS08800.
- Cyclohexylamine + H2O + O2 => Cyclohexanone + Hydrogen peroxide + Ammonium in the cytosol. Cyclohexylamine:oxygen oxidoreductase (deaminating), encoded by WP_005813985.1 or HMPREF1204_RS16205.
- 2-Hydroxymuconate semialdehyde + CO2 <=> 3-Carboxy-2-hydroxymuconate semialdehyde + H+ in the cytosol. 3-Carboxy-2-hydroxymuconate semialdehyde decarboxylase, encoded by WP_032534652.1.
- Bis(4-chlorophenyl)methane + CO2 <=> Bis(4-chlorophenyl)acetate + H+ in the cytosol. Bis(4-chlorophenyl)methane carboxylase, encoded by WP_032534652.1.
- cis-3-Chloro-2-propene-1-ol + NAD+ <=> cis-3-Chloroallyl aldehyde + H+ + NADH in the cytosol. cis-3-Chloro-2-propene-1-ol:NAD+ oxidoreductase, encoded by WP_005788268.1.
- Cyclopropylmelamine + H2O + H+ <=> N-Cyclopropylammeline + Ammonium in the cytosol. Cyromazine hydrolase, encoded by HMPREF1204_RS19950.
- N-Cyclopropylammeline + H2O + H+ <=> N-Cyclopropylammelide + Ammonium in the cytosol. N-Cyclopropylammeline Hydrolase, encoded by HMPREF1204_RS19950.
- N-Cyclopropylammelide + H2O + H+ <=> Cyanuric acid + Cyclopropylamine in the cytosol. N-Cyclopropylammelide Hydrolase, encoded by HMPREF1204_RS19950.
- Dichloromethane + H2O <=> 2 Hydrochloric Acid + formaldehyde in the cytosol. Dichloromethane chloride-lyase (chloride-hydrolysing), encoded by HMPREF1204_RS07035.
- formaldehyde + Mycothiol + NAD+ <=> H+ + NADH + S-Formylmycothiol in the cytosol. formaldehyde:NAD+ oxidoreductase (mycothiol-formylating), encoded by HMPREF1204_RS17770 or WP_005784257.1.
- 5,6-Dihydro-5-fluorouracil + H2O <=> alpha-Fluoro-beta-ureidopropionic acid + H+ in the cytosol. 5,6-dihydro-5-fluorouracil amidohydrolase, encoded by HMPREF1204_RS06605 or HMPREF1204_RS07555.
- 5-Deoxy-5-fluorocytidine + H2O + H+ <=> 5-Deoxy-5-fluorouridine + Ammonium in the cytosol. 5-deoxy-5-fluorocytidine aminohydrolase, encoded by HMPREF1204_RS11690.
- 5-Fluorodeoxyuridine + ATP <=> 5-Fluorodeoxyuridine monophosphate + ADP in the cytosol. ATP:5-fluorodeoxyuridine 5-phosphotransferase, encoded by WP_005795065.1.
- 5-Fluorouridine + ATP <=> 5-Fluorouridine monophosphate + ADP in the cytosol. ATP:5-fluorouridine 5-phosphotransferase, encoded by HMPREF1204_RS16980.
- 5-Fluorouracil + H+ + 5-Phospho-alpha-D-ribose 1-diphosphate <=> 5-Fluorouridine monophosphate + Diphosphate in the cytosol. 5-fluorouridine monophosphate:diphosphate phospho-alpha-D-ribosyl-transferase, encoded by HMPREF1204_RS09815 or HMPREF1204_RS06450 or WP_005803971.1 or WP_005816418.1 or WP_005815451.1.
- ATP + Guanidinoethyl methyl phosphate <=> ADP + H+ + N-Phosphoguanidinoethyl methyl phosphate in the cytosol. ATP:guanidinoethyyl-methyl-phosphate phosphotransferase, encoded by HMPREF1204_RS09865 or HMPREF1204_RS03065.
- H+ + 2-Hydroxy-1,3-benzenedicarboxylic acid <=> CO2 + Salicylic acid, o-Hydroxybenzoic acid in the cytosol. 2-Hydroxyisophthalate Decarboxylase, encoded by WP_032534652.1.
- Chloral Hydrate + H+ + NADH => Trichloroethanol + H2O + NAD+ in the cytosol. Trichloroethanol:NAD+ Oxidoreductase (EC 1.1.1.1), encoded by WP_005788268.1. KEGG R07105.
- 2-Hydroxy-4-hydroxymethyl-benzaldehyde + H2O + NAD+ <=> 4-Hydroxymethylsalicylate + 2 H+ + NADH in the cytosol. 4-Hydroxymethylsalicylaldehyde: NAD+ Oxidoreductase, encoded by HMPREF1204_RS17770 or WP_005784257.1.
- 1-Hydroxy-2-naphthaldehyde + H2O + NAD+ <=> 1-Hydroxy-2-naphthoate + 2 H+ + NADH in the cytosol. 1-Hydroxy-2-naphthaldehyde: NAD+ Oxidoreductase, encoded by HMPREF1204_RS17770 or WP_005784257.1.
- 4-Hydroxy-5-phenyltetrahydro-1,3-oxazin-2-one + NAD+ <=> 5-Phenyl-1,3-oxazinane-2,4-dione + H+ + NADH in the cytosol. 4-hydroxy-5-phenyltetrahydro-1,3-oxazin-2-one:NAD+ oxidoreductase, encoded by WP_005788268.1.
- 4-Isopropenyl-2-ketocyclohexane-1-carboxyl-CoA + H2O <=> 3-Isopropenylpimelyl-CoA + H+ in the cytosol. 4-Isopropenyl-2-oxy-cyclohexanecarboxyl-CoA Hydrolase, encoded by HMPREF1204_RS08800.
- ATP + Deoxy-5-methylcytidylate <=> 5-Methyldeoxycytidine diphosphate + ADP in the cytosol. ATP:5-methyldeoxycytidine-5-phosphate phosphotransferase, encoded by WP_005784714.1.
- H2O + 2-Hydroxy-3-methylbenzaldehyde + NAD+ <=> 3-Methylsalicylate + 2 H+ + NADH in the cytosol. 3-Methylsalicylaldehyde: NAD+ Oxidoreductase, encoded by WP_005784257.1 or HMPREF1204_RS17770.
- 1-Naphthaldehyde + H2O + NAD+ <=> alpha-Naphthoic acid + 2 H+ + NADH in the cytosol. 1-Naphthaldehyde: NAD+ Oxidoreductase, encoded by WP_005784257.1 or HMPREF1204_RS17770.
- 2-Naphthaldehyde + H2O + NAD+ <=> beta-Naphthoic acid + 2 H+ + NADH in the cytosol. 2-Naphthaldehyde: NAD+ Oxidoreductase, encoded by WP_005784257.1 or HMPREF1204_RS17770.
- 6-Ketoxycyclohex-1-ene-1-carboxyl-CoA + 2 H2O <=> 3-Hydroxypimelyl-CoA + H+ in the cytosol. 6-oxocyclohex-1-ene-1-carbonyl-CoA hydrolase (decyclizing), encoded by HMPREF1204_RS08800.
- 6-Oxo-2-hydroxy-7-(4-chlorophenyl)-3,8,8-trichloroocta-2E,4E,7E- trienoate + H2O <=> 2-(4-Chlorophenyl)-3,3-dichloropropenoate + H+ + 2-Hydroxy-3-chloropenta-2,4-dienoate in the cytosol. 6-Oxo-2-hydroxy-7-(4-chlorophenyl)-3,8,8-trichloroocta-2E,4E,7E-trienoate hydrolase, encoded by HMPREF1204_RS08800.
- H2O + Penicillin <=> H+ + Penicilloic acid in the cytosol. Penicillin hydrolase, encoded by HMPREF1204_RS07555 or HMPREF1204_RS06605.
- H2O + Penicillin G => Benzylpenicilloic acid + H+ in the cytosol. Penicillin G Hydrolase, encoded by HMPREF1204_RS06605 or HMPREF1204_RS07555.
- H2O + Paraoxon <=> 4-nitrophenolate + Diethylphosphoric acid + H+ in the cytosol. Paraoxon Hydrolase, encoded by WP_005797923.1 or HMPREF1204_RS03160.
- H2O + Parathion <=> 4-nitrophenolate + Diethylthiophosphoric acid + H+ in the cytosol. Parathion Hydrolase, encoded by HMPREF1204_RS03160 or WP_005797923.1.
- 2-Phenyl-1,3-propanediol monocarbamate + NAD+ <=> 3-Carbamoyl-2-phenylpropionaldehyde + H+ + NADH in the cytosol. 2-phenyl-1,3-propanediol monocarbamate:NAD+ oxidoreductase, encoded by WP_005788268.1.
- NAD+ + trans-3-Chloro-2-propene-1-ol <=> H+ + NADH + trans-3-Chloroallyl aldehyde in the cytosol. trans-3-Chloro-2-propene-1-ol:NAD+ oxidoreductase, encoded by WP_005788268.1.
- 6-Thioinosine 5-monophosphate + H2O + NAD+ <=> 6-Thioxanthine 5-monophosphate + H+ + NADH in the cytosol. 6-thioinosine 5-monophosphate:NAD+ oxidoreductase, encoded by WP_005814396.1.
- ATP + Viomycin <=> ADP + H+ + O-Phosphoviomycin in the cytosol. ATP:viomycin O-phosphotransferase, encoded by WP_005817400.1 or WP_005794207.1 or HMPREF1204_RS01530.

Genes: WP_032534652.1, WP_005788268.1, HMPREF1204_RS17770, WP_005784257.1, WP_005813985.1, HMPREF1204_RS16205, HMPREF1204_RS19950, HMPREF1204_RS07035, HMPREF1204_RS06605, HMPREF1204_RS07555, HMPREF1204_RS11690, WP_005795065.1, HMPREF1204_RS16980, HMPREF1204_RS09815, HMPREF1204_RS06450, WP_005803971.1, WP_005816418.1, WP_005815451.1, HMPREF1204_RS09865, HMPREF1204_RS03065, HMPREF1204_RS08800, WP_005784714.1, WP_005797923.1, HMPREF1204_RS03160, WP_005814396.1, WP_005817400.1, WP_005794207.1, HMPREF1204_RS01530

Subsystem: Xenobiotics metabolism